EMBL GEMs Halomonas xinjiangensis TRM 0175: Arginine and proline metabolism
Organism: Halomonas xinjiangensis TRM 0175
35 reactions and 39 genes.
The model file names no subsystems; reactions are grouped by the subsystem or pathway that their identifiers have in BiGG, VMH, KEGG or MetaCyc, so a group may be only a fragment of its pathway.

reaction | equation | compartment | EC | gene rule | PMID
ACODA: Acetylornithine deacetylase | N2-Acetyl-L-ornithine + H2O => Acetate + Ornithine | cytosol | 3.5.1.16 | WP_043529975.1 | -
OCBT: Ornithine carbamoyltransferase | Carbamoyl phosphate + Ornithine <=> L-Citrulline + H+ + Phosphate | cytosol | 2.1.3.3 | WP_043528637.1 | -
ARGSS: Argininosuccinate synthase | L-Aspartate + ATP + L-Citrulline => AMP + N(omega)-(L-Arginino)succinate + H+ + Diphosphate | cytosol | 6.3.4.5 | WP_043526447.1 | -
ARGSL: Argininosuccinate lyase | N(omega)-(L-Arginino)succinate <=> L-Arginine + Fumarate | cytosol | 4.3.2.1 | WP_043530929.1 | -
ARGDC: Arginine decarboxylase | L-Arginine + H+ => Agmatine + CO2 | cytosol | 4.1.1.19 | WP_043528439.1 | -
ARUH: L Arginine pyruvate transaminase | L-Arginine + Pyruvate <=> L-Alanine + 2-Oxoarginine | cytosol | 2.6.1.84 | WP_043532172.1 | -
OARGDC: Oxoarginine decarboxylase | H+ + 2-Oxoarginine => CO2 + 4-Guanidinobutanal | cytosol | 4.1.1.75 | WP_043532583.1 | -
GDBTALDH: 4 Guanidinobutanoate | H2O + NAD+ + 4-Guanidinobutanal => 2 H+ + NADH + 4 Guanidinobutanoate | cytosol | 1.2.1.54 | WP_043526887.1 | -
GUDBUTNAH: 4-Guanidinobutanoate amidinohydrolase | H2O + 4 Guanidinobutanoate => 4-Aminobutanoate + Urea | cytosol | 3.5.3.7 | WP_043532020.1 | -
ABTA: 4-aminobutyrate transaminase | 4-Aminobutanoate + 2-Oxoglutarate => L-Glutamate + Succinic semialdehyde | cytosol | 2.6.1.19 | WP_043527315.1 | -
ACGS: N-acetylglutamate synthase | Acetyl-CoA + L-Glutamate => N-Acetyl-L-glutamate + CoA + H+ | cytosol | 2.3.1.1 | WP_043526760.1 or WP_043528244.1 | -
ACGK: Acetylglutamate kinase | N-Acetyl-L-glutamate + ATP => N-Acetyl-L-glutamyl 5-phosphate + ADP | cytosol | 2.7.2.8 | WP_043529254.1 | -
AGPR: N-acetyl-g-glutamyl-phosphate reductase | N-Acetyl-L-glutamate 5-semialdehyde + NADP+ + Phosphate <=> N-Acetyl-L-glutamyl 5-phosphate + H+ + NADPH | cytosol | 1.2.1.38 | WP_043531255.1 | -
ACOTA: Acetylornithine transaminase | N2-Acetyl-L-ornithine + 2-Oxoglutarate <=> N-Acetyl-L-glutamate 5-semialdehyde + L-Glutamate | cytosol | 2.6.1.11 | WP_043529620.1 | -
NACODA: N-acetylornithine deacetylase | N-Acetyl-L-glutamate 5-semialdehyde + H2O => Acetate + L-Glutamate 5-semialdehyde | cytosol | - | WP_043529975.1 | -
G5SADs: L-glutamate 5-semialdehyde dehydratase (spontaneous) | L-Glutamate 5-semialdehyde => 1-Pyrroline-5-carboxylate + H+ + H2O | cytosol | - | none (spontaneous) | -
P5CD: 1-pyrroline-5-carboxylate dehydrogenase | 1-Pyrroline-5-carboxylate + 2 H2O + NAD+ => L-Glutamate + H+ + NADH | cytosol | 1.5.1.12 | WP_043530243.1 | -
GLU5K: Glutamate 5-kinase | ATP + L-Glutamate => ADP + L-Glutamate 5-phosphate | cytosol | 2.7.2.11 | WP_043531586.1 | -
G5SD: Glutamate-5-semialdehyde dehydrogenase | L-Glutamate 5-phosphate + H+ + NADPH => L-Glutamate 5-semialdehyde + NADP+ + Phosphate | cytosol | 1.2.1.41 | WP_043532286.1 | -
P5CR: Pyrroline-5-carboxylate reductase | 1-Pyrroline-5-carboxylate + 2 H+ + NADPH => NADP+ + L-Proline | cytosol | 1.5.1.2 | WP_043530852.1 | -
PROD2: Proline dehydrogenase | FAD + L-Proline => 1-Pyrroline-5-carboxylate + FADH2 + H+ | cytosol | 1.5.99.8 | WP_043530243.1 | -
GHBDHx: Gamma-hydroxybutyrate dehydrogenase (NADH) | H+ + NADH + Succinic semialdehyde <=> Gamma-hydroxybutyrate + NAD+ | cytosol | 1.1.1.61 | WP_043529652.1 or WP_043531964.1 | -
SSALx: Succinate-semialdehyde dehydrogenase (NAD) | H2O + NAD+ + Succinic semialdehyde => 2 H+ + NADH + Succinate | cytosol | 1.2.1.24 | WP_043531940.1 or WP_043531966.1 | -
SSALy: Succinate-semialdehyde dehydrogenase (NADP) | H2O + NADP+ + Succinic semialdehyde => 2 H+ + NADPH + Succinate | cytosol | 1.2.1.79 | WP_043529778.1 or WP_043530347.1 or WP_043531966.1 | -
AST: Arginine succinyltransferase | L-Arginine + Succinyl-CoA => CoA + H+ + N2-Succinyl-L-arginine | cytosol | 2.3.1.109 | WP_043529622.1 or WP_043529623.1 | -
SADH: Succinylarginine dihydrolase | 2 H+ + 2 H2O + N2-Succinyl-L-arginine => CO2 + 2 Ammonium + N2-Succinyl-L-ornithine | cytosol | 3.5.3.23 | WP_043529620.1 or WP_043529625.1 | -
SOTA: Succinylornithine transaminase | 2-Oxoglutarate + N2-Succinyl-L-ornithine => L-Glutamate + N2-Succinyl-L-glutamate 5-semialdehyde | cytosol | 2.6.1.81 | WP_043529620.1 | -
SGSAD: Succinylglutamic semialdehyde dehydrogenase | H2O + NAD+ + N2-Succinyl-L-glutamate 5-semialdehyde => 2 H+ + NADH + N2-Succinyl-L-glutamate | cytosol | 1.2.1.71 | WP_043529624.1 | -
SGDS: Succinylglutamate desuccinylase | H2O + N2-Succinyl-L-glutamate => L-Glutamate + Succinate | cytosol | 3.5.1.96 | WP_043530674.1 | -
ORNCD: Ornithine cyclodeaminase | Ornithine => Ammonium + L-Proline | cytosol | 4.3.1.12 | WP_043527575.1 or WP_043528642.1 | -
AMPTASEPG: Aminopeptidase (pro-gly) | H2O + L-Prolinylglycine => Glycine + L-Proline | cytosol | - | WP_043528417.1 or WP_043529505.1 or WP_043530280.1 | -
ARGDCpp: Arginine decarboxylase | L-Arginine + H+ => Agmatine + CO2 | periplasm | 4.1.1.19 | WP_043528439.1 | -
CBPS: Carbamoyl-phosphate synthase (glutamine-hydrolysing) | 2 ATP + L-Glutamine + H2O + Bicarbonate => 2 ADP + Carbamoyl phosphate + L-Glutamate + 2 H+ + Phosphate | cytosol | 6.3.5.5 | WP_043530889.1 or WP_043530891.1 or (WP_043530889.1 and WP_043530891.1) | -
PTRCTA: Putrescine Transaminase | 2-Oxoglutarate + Putrescine => 4-Aminobutanal + L-Glutamate | cytosol | 2.6.1.82 | - | -
ABUTD: Aminobutyraldehyde dehydrogenase | 4-Aminobutanal + H2O + NAD+ => 4-Aminobutanoate + 2 H+ + NADH | cytosol | 1.2.1.3 | WP_043526977.1 or WP_052384165.1 | -

Genes: WP_043527315.1, WP_043526977.1, WP_052384165.1, WP_043529254.1, WP_043526760.1, WP_043528244.1, WP_043529975.1, WP_043529620.1, WP_043531255.1, WP_043528417.1, WP_043529505.1, WP_043530280.1, WP_043528439.1, WP_043530929.1, WP_043526447.1, WP_043532172.1, WP_043529622.1, WP_043529623.1, WP_043530889.1, WP_043530891.1, WP_043532286.1, WP_043526887.1, WP_043529652.1, WP_043531964.1, WP_043531586.1, WP_043532020.1, WP_043532583.1, WP_043528637.1, WP_043527575.1, WP_043528642.1, WP_043530243.1, WP_043530852.1, WP_043529625.1, WP_043530674.1, WP_043529624.1, WP_043531940.1, WP_043531966.1, WP_043529778.1, WP_043530347.1